AGORA2 Staphylococcus aureus subsp aureus HO 5096 0412: Cell wall biosynthesis
Organism: Staphylococcus aureus subsp aureus HO 5096 0412
74 reactions and 32 genes.

- N-Acetyl-beta-D-mannosaminyl-1,4-N-acetyl-D- glucosaminyldiphosphoundecaprenol + 45 CDPglycerol <-> 45 CMP + 45 H+ + Prenol-45n teichoic acid in the cytosol. CDP-glycerol polyglycerophosphate glycerophosphotransferase, encoded by unknown gene and SAEMRSA15_RS03075. MetaNetX MNXR28650.
- 45 D-alanine + 45 ATP + Prenol-45n teichoic acid -> 45 AMP + 45 H2O + 45 Diphosphate + Prenol-45n teichoic acid-alanine substituted in the cytosol. D-alanine-polyphosphoribitol ligase, encoded by SAEMRSA15_RS04145 and SAEMRSA15_RS04155 and SAEMRSA15_RS04150 and SAEMRSA15_RS04160. MetaNetX MNXR28649.
- Peptidoglycan polymer (n-1 subunits) + Prenol-45n teichoic acid-alanine substituted <-> glycerol teichoic acid (n=45), linked, D-ala substituted + Undecaprenyl phosphate in the cytosol. Teichoic acid D-alanine substituted export, encoded by (SAEMRSA15_RS03070 or SAEMRSA15_RS09810) and (SAEMRSA15_RS03065 or SAEMRSA15_RS09815). MetaNetX MNXR28654.
- UDP-N-acetyl-alpha-D-glucosamine(2-) + Undecaprenyl phosphate -> UMP + Undecaprenyl diphospho N-acetyl-glucosamine in the cytosol. UDP-N-acetylglucosamine:undecaprenylphosphate N-acetylglucosamine -1-phosphate transferase (EC 2.7.8.33), encoded by SAEMRSA15_RS03655. MetaNetX MNXR81467.
- H2O + 30 UDP-N-acetyl-D-galactosamine(2-) + 30 UDPglucose <-> minor teichoic acid (acetylgalactosamine glucose phosphate, n=30) + 30 UDP + 30 UMP in the cytosol. Minor teichoic acid synthesis (n=30), no gene assigned. MetaNetX MNXR84311.
- 45 UDP-N-acetyl-D-galactosamine(2-) + 45 UDP-D-glucuronate <-> 45 H+ + teichuronic acid (GlcA + GalNac, 45 repeating unit) + 45 UDP + 45 UMP in the cytosol. teichuronic acid n=45 unlinked GalNAc-GlcA repeated, encoded by unknown genes and SAEMRSA15_RS00520 and unknown genes. MetaNetX MNXR67395.
- UDP-N-acetylmuramoyl-L-alanyl-gamma-D-glutamyl-L-lysyl-D-alanyl-D-alanine + Undecaprenyl phosphate -> Undecaprenyl-diphospho-N-acetylmuramoyl-L-alanyl-gamma-D-glutamyl-L-lysyl-D-alanyl-D-alanine + UMP in the cytosol. phospho-N-acetylmuramoyl-pentapeptide-transferase (gamma-glutamate) (EC 2.7.8.13), encoded by SAEMRSA15_RS05475. MetaNetX MNXR55822.
- Undecaprenyl-diphospho-N-acetylmuramoyl-L-alanyl-gamma-D-glutamyl-L-lysyl-D-alanyl-D-alanine + UDP-N-acetyl-alpha-D-glucosamine(2-) -> H+ + Undecaprenyl-diphospho-N-acetylmuramoyl-(N-acetylglucosamine)-L-alanyl-gamma-D-glutamyl-L-lysyl-D-alanyl-D-alanine + UDP in the cytosol. UDP-N-acetylglucosamine-N-acetylmuramyl-(pentapeptide)pyrophosphoryl-undecaprenol N-acetylglucosamine transferase (EC 2.4.1.227), encoded by SAEMRSA15_RS06905. MetaNetX MNXR55984.
- ATP + Ammonium + Undecaprenyl-diphospho-N-acetylmuramoyl-(N-acetylglucosamine)-L-alanyl-gamma-D-glutamyl-L-lysyl-D-alanyl-D-alanine -> ADP + H+ + phosphate + Undecaprenyl-diphospho-N-acetylmuramoyl-(N-acetylglucosamine)-L-alanyl-D-isoglutaminyl-L-lysyl-D-alanyl-D-alanine in the cytosol. glutamine synthetase (uaaGgla) (EC 6.3.1.2), encoded by SAEMRSA15_RS06140. MetaNetX MNXR83020.
- Undecaprenyl phosphate + UDP-N-acetylmuramoyl-L-alanyl-D-glutamyl-meso-2,6-diaminopimeloyl-D-alanyl-D-alanine -> Undecaprenyl-diphospho-N-acetylmuramoyl-L-alanyl-D-glutamyl-meso-2,6-diaminopimeloyl-D-alanyl-D-alanine + UMP in the cytosol. phospho-N-acetylmuramoyl-pentapeptide-transferase (meso-2,6-diaminopimelate) (EC 2.7.8.13), encoded by SAEMRSA15_RS05475. MetaNetX MNXR4101.
- UDP-N-acetyl-alpha-D-glucosamine(2-) + Undecaprenyl-diphospho-N-acetylmuramoyl-L-alanyl-D-glutamyl-meso-2,6-diaminopimeloyl-D-alanyl-D-alanine -> H+ + Undecaprenyl-diphospho-N-acetylmuramoyl-(N-acetylglucosamine)-L-ala-D-glu-meso-2,6-diaminopimeloyl-D-ala-D-ala + UDP in the cytosol. UDP-N-acetylglucosamine-N-acetylmuramyl-(pentapeptide)pyrophosphoryl-undecaprenol N-acetylglucosamine transferase (EC 2.4.1.227), encoded by SAEMRSA15_RS06905. MetaNetX MNXR55985.
- ATP + Ammonium + Undecaprenyl-diphospho-N-acetylmuramoyl-(N-acetylglucosamine)-L-ala-D-glu-meso-2,6-diaminopimeloyl-D-ala-D-ala -> ADP + H+ + phosphate + Undecaprenyl-diphospho-N-acetylmuramoyl-(N-acetylglucosamine)-L-alanyl-D-glutaminyl-meso-2,6-diaminopimeloyl-D-alanyl-D-alanine in the cytosol. glutamine synthetase (uaagmda) (EC 6.3.1.2), encoded by SAEMRSA15_RS06140. MetaNetX MNXR83021.
- Peptidoglycan polymer (n-1 subunits) + H+ + Undecaprenyl-diphospho-N-acetylmuramoyl-(N-acetylglucosamine)-L-ala-D-glu-meso-2,6-diaminopimeloyl-D-ala-D-ala -> Peptidoglycan polymer (n subunits) + CO2 + Undecaprenyl diphosphate in the cytosol. Peptidoglycan subunit synthesis, encoded by SAEMRSA15_RS07075 or SAEMRSA15_RS08860. MetaNetX MNXR67415.
- H2O + Undecaprenyl diphosphate -> H+ + phosphate + Undecaprenyl phosphate in the cytosol. undecaprenyl-diphosphatase (EC 3.6.1.27), encoded by SAEMRSA15_RS03315. MetaNetX MNXR55989.
- Peptidoglycan polymer (n-1 subunits) + Prenol-45n teichoic acid-glucose substituted <-> glycerol teichoic acid (n=45), linked, glucose substituted + Undecaprenyl phosphate in the cytosol. Teichoic acid glucose substituted export, encoded by (SAEMRSA15_RS09815 or SAEMRSA15_RS03065) and (SAEMRSA15_RS03070 or SAEMRSA15_RS09810). MetaNetX MNXR28653.
- Peptidoglycan polymer (n-1 subunits) + Prenol-45n teichoic acid <-> glycerol teichoic acid (n=45), linked, unsubstituted + Undecaprenyl phosphate in the cytosol. Teichoic acid unsubstituted export, encoded by (SAEMRSA15_RS09815 or SAEMRSA15_RS03065) and (SAEMRSA15_RS03070 or SAEMRSA15_RS09810). MetaNetX MNXR28652.
- Prenol-45n teichoic acid + 45 UDPglucose <-> 45 H+ + Prenol-45n teichoic acid-glucose substituted + 45 UDP in the cytosol. Polyglycerol-phosphate alpha-glucosyltransferase, encoded by SAEMRSA15_RS02710 or SAEMRSA15_RS02705 or SAEMRSA15_RS14630 or SAEMRSA15_RS11645. MetaNetX MNXR80491.
- Acetyl-CoA + D-Glucosamine 1-phosphate -> N-Acetyl-D-glucosamine 1-phosphate + CoA + H+ in the cytosol. glucosamine-1-phosphate N-acetyltransferase (EC 2.3.1.157), encoded by 1074252.3.434_5_4.peg. MetaNetX MNXR2417.
- ATP + Ammonium + Undecaprenyl-diphospho-N-acetylmuramoyl-(N-acetylglucosamine)-L-alanyl-D-glutamyl-L-lysyl-D-alanyl-D-alanine -> ADP + H+ + phosphate + Undecaprenyl-diphospho-N-acetylmuramoyl-(N-acetylglucosamine)-L-alanyl-D-glutaminyl-L-lysyl-D-alanyl-D-alanine in the cytosol. glutamine synthetase (uaaAgld) (EC 6.3.1.2), encoded by SAEMRSA15_RS06140. MetaNetX MNXR83019.
- Glycerol 3-phosphate + fa6coa,Iso-C16:0 CoA Isohexadecanoyl-CoA <-> 1-hexadecanoyl-sn-glycerol 3-phosphate + CoA in the cytosol. Hexadecanoyl(palmitoyl)-glycerol-3-phosphate O-acyltransferase, encoded by SAEMRSA15_RS05710 and SAEMRSA15_RS06475. MetaNetX MNXR80496.
- 1,2-Diisoheptadecanoyl-sn-glycerol + UDPglucose <-> H+ + Monoglucosyl-1,2 diisoheptadecanoylglycerol + UDP in the cytosol. isoheptadecanoyl-UDP-glucosyltransferase (monoglucosyl), encoded by SAEMRSA15_RS04580. MetaNetX MNXR80528.
- Monoglucosyl-1,2 diisoheptadecanoylglycerol + UDPglucose <-> Diglucosyl-1,2 diisoheptadecanoylglycerol + H+ + UDP in the cytosol. isoheptadecanoyl-UDP-glucosyltransferase (diglucosyl), encoded by SAEMRSA15_RS04580. MetaNetX MNXR80519.
- 24 CDPglycerol + Diglucosyl-1,2 diisoheptadecanoylglycerol <-> 24 CMP + 24 H+ + Isoheptadecanoyllipoteichoic acid (n=24), linked, unsubstituted in the cytosol. isoheptadecanoyl-lipoteichoic acid synthesis (n=24), linked, unsubstituted (EC 2.7.8.12), no gene assigned. MetaNetX MNXR28749.
- Isoheptadecanoyllipoteichoic acid (n=24), linked, unsubstituted + 24 UDPglucose <-> 24 H+ + Isoheptadecanoyllipoteichoic acid (n=24), linked, glucose substituted + 24 UDP in the cytosol. Isoheptadecanoyl-lipoteichoic acid synthesis n=24 linked glucose substituted, encoded by SAEMRSA15_RS02710 or SAEMRSA15_RS02705 or SAEMRSA15_RS11645 or SAEMRSA15_RS14630. MetaNetX MNXR80537.
- 24 D-alanine + 24 ATP + Isoheptadecanoyllipoteichoic acid (n=24), linked, unsubstituted -> 24 AMP + 24 H2O + Isoheptadecanoyllipoteichoic acid (n=24), linked, D-alanine substituted + 24 Diphosphate in the cytosol. Isoheptadecanoyl-lipoteichoic acid synthesis n=24 unlinked D-alanine substituted, encoded by SAEMRSA15_RS04160. MetaNetX MNXR28776.
- Isoheptadecanoyllipoteichoic acid (n=24), linked, unsubstituted + 24 UDP-N-acetyl-alpha-D-glucosamine(2-) <-> 24 H+ + Isoheptadecanoyllipoteichoic acid (n=24), linked, N-acetyl-D-glucosamine + 24 UDP in the cytosol. isoheptadecanoyl-lipoteichoic acid synthesis (n=24), linked, N-acetylglucosamine substituted (EC 2.7.8.-), encoded by SAEMRSA15_RS03655. MetaNetX MNXR67457.
- 1,2-Diisopentadecanoyl-sn-glycerol + UDPglucose <-> H+ + Monoglucosyl-1,2 diisopentadecanoylglycerol + UDP in the cytosol. isopentadecanoyl-UDP-glucosyltransferase (monoglucosyl), encoded by SAEMRSA15_RS04580. MetaNetX MNXR80531.
- Monoglucosyl-1,2 diisopentadecanoylglycerol + UDPglucose <-> Diglucosyl-1,2 diisopentadecanoylglycerol + H+ + UDP in the cytosol. isopentadecanoyl-UDP-glucosyltransferase (diglucosyl), encoded by SAEMRSA15_RS04580. MetaNetX MNXR80522.
- 1,2-Diisotetradecanoyl-sn-glycerol + UDPglucose <-> H+ + Monoglucosyl-1,2 diisotetradecanoylglycerol + UDP in the cytosol. isotetradecanoyl-UDP-glucosyltransferase (monoglucosyl), encoded by SAEMRSA15_RS04580. MetaNetX MNXR80530.
- Monoglucosyl-1,2 diisotetradecanoylglycerol + UDPglucose <-> Diglucosyl-1,2 diisotetradecanoylglycerol + H+ + UDP in the cytosol. isotetradecanoyl-UDP-glucosyltransferase (diglucosyl), encoded by SAEMRSA15_RS04580. MetaNetX MNXR80521.
- 1,2-Diisohexadecanoyl-sn-glycerol + UDPglucose <-> H+ + Monoglucosyl-1,2 diisohexadecanoylglycerol + UDP in the cytosol. isohexadecanoyl-UDP-glucosyltransferase (monoglucosyl), encoded by SAEMRSA15_RS04580. MetaNetX MNXR80533.
- Monoglucosyl-1,2 diisohexadecanoylglycerol + UDPglucose <-> Diglucosyl-1,2 diisohexadecanoylglycerol + H+ + UDP in the cytosol. isohexadecanoyl-UDP-glucosyltransferase (diglucosyl), encoded by SAEMRSA15_RS04580. MetaNetX MNXR80524.
- 1,2-Diacyl-sn-glycerol (ditetradecanoyl, n-C14:0) + UDPglucose <-> H+ + Monoglucosyl-1,2 dimyristoylglycerol + UDP in the cytosol. Myristoyl-UDP-glucosyltransferase monoglucosyl, encoded by SAEMRSA15_RS04580. MetaNetX MNXR80526.
- Monoglucosyl-1,2 dimyristoylglycerol + UDPglucose <-> Diglucosyl-1,2 dimyristoylglycerol + H+ + UDP in the cytosol. Myristoyl-UDP-glucosyltransferase diglucosyl, encoded by SAEMRSA15_RS04580. MetaNetX MNXR80517.
- D-Glucosamine 1-phosphate <-> D-Glucosamine 6-phosphate in the cytosol. phosphoglucosamine mutase (EC 5.4.2.10), encoded by 1074252.3.2093_3.peg or 1074252.3.2424_3.peg. MetaNetX MNXR4183.
- 1,2-Diacyl-sn-glycerol (dihexadecanoyl, n-C16:0) + UDPglucose <-> H+ + Monoglucosyl-1,2 dipalmitoylglycerol + UDP in the cytosol. Palmitoyl-UDP-glucosyltransferase monoglucosyl, encoded by SAEMRSA15_RS04580. MetaNetX MNXR80525.
- Monoglucosyl-1,2 dipalmitoylglycerol + UDPglucose <-> Diglucosyl-1,2 dipalmitoylglycerol + H+ + UDP in the cytosol. Palmitoyl-UDP-glucosyltransferase diglucosyl, encoded by SAEMRSA15_RS04580. MetaNetX MNXR80516.
- Glycerol 3-phosphate + Stearoyl-CoA (n-C18:0CoA) -> 1-octadecanoyl-sn-glycerol 3-phosphate + CoA in the cytosol. Stearoyl-glycerol-3-phosphate O-acyltransferase, encoded by SAEMRSA15_RS06475 and SAEMRSA15_RS05710. MetaNetX MNXR92341.
- 1,2-Diacyl-sn-glycerol (dioctadecanoyl, n-C18:0) + UDPglucose -> H+ + Monoglucosyl-1,2 distearoylglycerol + UDP in the cytosol. Stearoyl-UDP-glucosyltransferase monoglucosyl, encoded by SAEMRSA15_RS04580. MetaNetX MNXR94335.
- Monoglucosyl-1,2 distearoylglycerol + UDPglucose -> Diglucosyl-1,2 distearoylglycerol + H+ + UDP in the cytosol. Stearoyl-UDP-glucosyltransferase diglucosyl, encoded by SAEMRSA15_RS04580. MetaNetX MNXR80518.
- 24 CDPglycerol + Diglucosyl-1,2 distearoylglycerol <-> 24 CMP + 24 H+ + Stearoyllipoteichoic acid (n=24), linked, unsubstituted in the cytosol. stearoyl-lipoteichoic acid synthesis (n=24), linked, unsubstituted (EC 2.7.8.12), no gene assigned. MetaNetX MNXR28748.
- Stearoyllipoteichoic acid (n=24), linked, unsubstituted + 24 UDPglucose <-> 24 H+ + Stearoyllipoteichoic acid (n=24), linked, glucose substituted + 24 UDP in the cytosol. Stearoyl-lipoteichoic acsd synthesis n=24 linked glucose substituted, encoded by SAEMRSA15_RS02710 or SAEMRSA15_RS02705 or SAEMRSA15_RS11645 or SAEMRSA15_RS14630. MetaNetX MNXR80536.
- 24 D-alanine + 24 ATP + Stearoyllipoteichoic acid (n=24), linked, unsubstituted -> 24 AMP + 24 H2O + 24 Diphosphate + Stearoyllipoteichoic acid (n=24), linked, D-alanine substituted in the cytosol. Stearoyl-lipoteichoic acid synthesis n=24 unlinked D-alanine substituted, encoded by SAEMRSA15_RS04160. MetaNetX MNXR28775.
- Stearoyllipoteichoic acid (n=24), linked, unsubstituted + 24 UDP-N-acetyl-alpha-D-glucosamine(2-) <-> 24 H+ + Stearoyllipoteichoic acid (n=24), linked, N-acetyl-D-glucosamine + 24 UDP in the cytosol. stearoyl-lipoteichoic acid synthesis (n=24), linked, N-acetylglucosamine substituted (EC 2.7.8.-), encoded by SAEMRSA15_RS03655. MetaNetX MNXR67456.
- Glycerol 3-phosphate + Tetradecanoyl-CoA (n-C14:0CoA) <-> 1-tetradecanoyl-sn-glycerol 3-phosphate + CoA in the cytosol. Tetradecanoyl-CoA(myristoyl)-glycerol-3-phosphate O-acyltransferase, encoded by SAEMRSA15_RS05710 and SAEMRSA15_RS06475. MetaNetX MNXR28660.
- 24 CDPglycerol + Diglucosyl-1,2 dianteisoheptadecanoylglycerol <-> Anteisoheptadecanoyllipoteichoic acid (n=24), linked, unsubstituted + 24 CMP + 24 H+ in the cytosol. anteisoheptadecanoyl-lipoteichoic acid synthesis (n=24), linked, unsubstituted (EC 2.7.8.12), no gene assigned. MetaNetX MNXR28750.
- Anteisoheptadecanoyllipoteichoic acid (n=24), linked, unsubstituted + 24 UDPglucose <-> Anteisoheptadecanoyllipoteichoic acid (n=24), linked, glucose substituted + 24 H+ + 24 UDP in the cytosol. Anteisoheptadecanoyl-lipoteichoic acid synthesis n=24 linked glucose substituted, encoded by SAEMRSA15_RS02710 or SAEMRSA15_RS02705 or SAEMRSA15_RS11645 or SAEMRSA15_RS14630. MetaNetX MNXR80538.
- Anteisoheptadecanoyllipoteichoic acid (n=24), linked, unsubstituted + 24 D-alanine + 24 ATP -> Anteisoheptadecanoyllipoteichoic acid (n=24), linked, D-alanine substituted + 24 AMP + 24 H2O + 24 Diphosphate in the cytosol. Anteisoheptadecanoyl-lipoteichoic acid synthesis n=24 unlinked D-alanine substituted, encoded by SAEMRSA15_RS04160. MetaNetX MNXR28777.
- Anteisoheptadecanoyllipoteichoic acid (n=24), linked, unsubstituted + 24 UDP-N-acetyl-alpha-D-glucosamine(2-) <-> Anteisoheptadecanoyllipoteichoic acid (n=24), linked, N-acetyl-D-glucosamine + 24 H+ + 24 UDP in the cytosol. anteisoheptadecanoyl-lipoteichoic acid synthesis (n=24), linked, N-acetylglucosamine substituted (EC 2.7.8.-), encoded by SAEMRSA15_RS03655. MetaNetX MNXR67458.
- Myristoyllipoteichoic acid (n=24), linked, unsubstituted + 24 UDPglucose <-> 24 H+ + Myristoyllipoteichoic acid (n=24), linked, glucose substituted + 24 UDP in the cytosol. Myristoyl-lipoteichoic acid synthesis n=24 linked glucose substituted, encoded by SAEMRSA15_RS14630 or SAEMRSA15_RS11645 or SAEMRSA15_RS02705 or SAEMRSA15_RS02710. MetaNetX MNXR80535.
- Palmitoyllipoteichoic acid (n=24), linked, unsubstituted + 24 UDPglucose <-> 24 H+ + Palmitoyllipoteichoic acid (n=24), linked, glucose substituted + 24 UDP in the cytosol. Palmitoyl-lipoteichoic acid synthesis n=24 linked glucose substituted, encoded by SAEMRSA15_RS02705 or SAEMRSA15_RS11645 or SAEMRSA15_RS14630 or SAEMRSA15_RS02710. MetaNetX MNXR80534.
- Anteisopentadecanoyllipoteichoic acid (n=24), linked, unsubstituted + 24 UDPglucose <-> Anteisopentadecanoyllipoteichoic acid (n=24), linked, glucose substituted + 24 H+ + 24 UDP in the cytosol. Anteisopentadecanoyl-lipoteichoic acid synthesis n=24 linked glucose substituted, encoded by SAEMRSA15_RS14630 or SAEMRSA15_RS11645 or SAEMRSA15_RS02705 or SAEMRSA15_RS02710. MetaNetX MNXR80541.
- Isotetradecanoyllipoteichoic acid (n=24), linked, unsubstituted + 24 UDPglucose <-> 24 H+ + Isotetradecanoyllipoteichoic acid (n=24), linked, glucose substituted + 24 UDP in the cytosol. Isotetradecanoyl-lipoteichoic acid synthesis n=24 linked glucose substituted, encoded by SAEMRSA15_RS02710 or SAEMRSA15_RS11645 or SAEMRSA15_RS14630 or SAEMRSA15_RS02705. MetaNetX MNXR80539.
- Isopentadecanoyllipoteichoic acid (n=24), linked, unsubstituted + 24 UDPglucose <-> 24 H+ + Isopentadecanoyllipoteichoic acid (n=24), linked, glucose substituted + 24 UDP in the cytosol. Isopentadecanoyl-lipoteichoic acid synthesis n=24 linked glucose substituted, encoded by SAEMRSA15_RS02705 or SAEMRSA15_RS14630 or SAEMRSA15_RS11645 or SAEMRSA15_RS02710. MetaNetX MNXR80540.
- Isohexadecanoyllipoteichoic acid (n=24), linked, unsubstituted + 24 UDPglucose <-> 24 H+ + Isohexadecanoyllipoteichoic acid (n=24), linked, glucose substituted + 24 UDP in the cytosol. Isohexadecanoyl-lipoteichoic acid synthesis n=24 linked glucose substituted, encoded by SAEMRSA15_RS02710 or SAEMRSA15_RS02705 or SAEMRSA15_RS14630 or SAEMRSA15_RS11645. MetaNetX MNXR80542.
- 24 D-alanine + 24 ATP + Myristoyllipoteichoic acid (n=24), linked, unsubstituted -> 24 AMP + 24 H2O + Myristoyllipoteichoic acid (n=24), linked, D-alanine substituted + 24 Diphosphate in the cytosol. Myristoyl-lipoteichoic acid synthesis n=24 unlinked D-alanine substituted, encoded by SAEMRSA15_RS04160. MetaNetX MNXR94336.
- 24 D-alanine + 24 ATP + Palmitoyllipoteichoic acid (n=24), linked, unsubstituted -> 24 AMP + 24 H2O + Palmitoyllipoteichoic acid (n=24), linked, D-alanine substituted + 24 Diphosphate in the cytosol. Palmitoyl-lipoteichoic acid synthesis n=24 unlinked D-alanine substituted, encoded by SAEMRSA15_RS04160. MetaNetX MNXR28773.
- Anteisopentadecanoyllipoteichoic acid (n=24), linked, unsubstituted + 24 D-alanine + 24 ATP -> Anteisopentadecanoyllipoteichoic acid (n=24), linked, D-alanine substituted + 24 AMP + 24 H2O + 24 Diphosphate in the cytosol. Anteisopentadecanoyl-lipoteichoic acid synthesis n=24 unlinked D-alanine substituted, encoded by SAEMRSA15_RS04160. MetaNetX MNXR80543.
- 24 D-alanine + 24 ATP + Isotetradecanoyllipoteichoic acid (n=24), linked, unsubstituted -> 24 AMP + 24 H2O + Isotetradecanoyllipoteichoic acid (n=24), linked, D-alanine substituted + 24 Diphosphate in the cytosol. Isotetradecanoyl-lipoteichoic acid synthesis n=24 unlinked D-alanine substituted, encoded by SAEMRSA15_RS04160. MetaNetX MNXR28778.
- 24 D-alanine + 24 ATP + Isopentadecanoyllipoteichoic acid (n=24), linked, unsubstituted -> 24 AMP + 24 H2O + Isopentadecanoyllipoteichoic acid (n=24), linked, D-alanine substituted + 24 Diphosphate in the cytosol. Isopentadecanoyl-lipoteichoic acid synthesis n=24 unlinked D-alanine substituted, encoded by SAEMRSA15_RS04160. MetaNetX MNXR28779.
- 24 D-alanine + 24 ATP + Isohexadecanoyllipoteichoic acid (n=24), linked, unsubstituted -> 24 AMP + 24 H2O + Isohexadecanoyllipoteichoic acid (n=24), linked, D-alanine substituted + 24 Diphosphate in the cytosol. Isohexadecanoyl-lipoteichoic acid synthesis n=24 unlinked D-alanine substituted, encoded by SAEMRSA15_RS04160. MetaNetX MNXR28781.
- Myristoyllipoteichoic acid (n=24), linked, unsubstituted + 24 UDP-N-acetyl-alpha-D-glucosamine(2-) <-> 24 H+ + Myristoyllipoteichoic acid (n=24), linked, N-acetyl-D-glucosamine + 24 UDP in the cytosol. myristoyl-lipoteichoic acid synthesis (n=24), linked, N-acetylglucosamine substituted (EC 2.7.8.-), encoded by SAEMRSA15_RS03655. MetaNetX MNXR67455.
- Palmitoyllipoteichoic acid (n=24), linked, unsubstituted + 24 UDP-N-acetyl-alpha-D-glucosamine(2-) <-> 24 H+ + Palmitoyllipoteichoic acid (n=24), linked, N-acetyl-D-glucosamine + 24 UDP in the cytosol. palmitoyl-lipoteichoic acid synthesis (n=24), linked, N-acetylglucosamine substituted (EC 2.7.8.-), encoded by SAEMRSA15_RS03655. MetaNetX MNXR67454.
- Anteisopentadecanoyllipoteichoic acid (n=24), linked, unsubstituted + 24 UDP-N-acetyl-alpha-D-glucosamine(2-) <-> Anteisopentadecanoyllipoteichoic acid (n=24), linked, N-acetyl-D-glucosamine + 24 H+ + 24 UDP in the cytosol. anteisopentadecanoyl-lipoteichoic acid synthesis (n=24), linked, N-acetylglucosamine substituted (EC 2.7.8.-), encoded by SAEMRSA15_RS03655. MetaNetX MNXR67461.
- Isotetradecanoyllipoteichoic acid (n=24), linked, unsubstituted + 24 UDP-N-acetyl-alpha-D-glucosamine(2-) <-> 24 H+ + Isotetradecanoyllipoteichoic acid (n=24), linked, N-acetyl-D-glucosamine + 24 UDP in the cytosol. isotetradecanoyl-lipoteichoic acid synthesis (n=24), linked, N-acetylglucosamine substituted (EC 2.7.8.-), encoded by SAEMRSA15_RS03655. MetaNetX MNXR67459.
- Isopentadecanoyllipoteichoic acid (n=24), linked, unsubstituted + 24 UDP-N-acetyl-alpha-D-glucosamine(2-) <-> 24 H+ + Isopentadecanoyllipoteichoic acid (n=24), linked, N-acetyl-D-glucosamine + 24 UDP in the cytosol. isopentadecanoyl-lipoteichoic acid synthesis (n=24), linked, N-acetylglucosamine substituted (EC 2.7.8.-), encoded by SAEMRSA15_RS03655. MetaNetX MNXR67460.
- Isohexadecanoyllipoteichoic acid (n=24), linked, unsubstituted + 24 UDP-N-acetyl-alpha-D-glucosamine(2-) <-> 24 H+ + Isohexadecanoyllipoteichoic acid (n=24), linked, N-acetyl-D-glucosamine + 24 UDP in the cytosol. isohexadecanoyl-lipoteichoic acid synthesis (n=24), linked, N-acetylglucosamine substituted (EC 2.7.8.-), encoded by SAEMRSA15_RS03655. MetaNetX MNXR67462.
- H+ + NADPH + UDP-N-acetyl-3-O-(1-carboxyvinyl)-D-glucosamine -> NADP+ + UDP-N-acetylmuramate in the cytosol. UDP-N-acetylenolpyruvoylglucosamine reductase (EC 1.1.1.158), encoded by SAEMRSA15_RS03610. MetaNetX MNXR55988.
- L-alanine + ATP + UDP-N-acetylmuramate -> ADP + H+ + phosphate + UDP-N-acetylmuramoyl-L-alanine in the cytosol. UDP-N-acetylmuramoyl-L-alanine synthetase (EC 6.3.2.8), encoded by SAEMRSA15_RS08930. MetaNetX MNXR55986.
- ATP + D-Glutamate + UDP-N-acetylmuramoyl-L-alanine -> ADP + H+ + phosphate + UDP-N-acetylmuramoyl-L-alanyl-D-glutamate in the cytosol. UDP-N-acetylmuramoyl-L-alanyl-D-glutamate synthetase (EC 6.3.2.9), encoded by SAEMRSA15_RS05480. MetaNetX MNXR5205.
- meso-2,6-Diaminoheptanedioate + ATP + UDP-N-acetylmuramoyl-L-alanyl-D-glutamate -> ADP + H+ + phosphate + UDP-N-acetylmuramoyl-L-alanyl-D-gamma-glutamyl-meso-2,6-diaminopimelate in the cytosol. UDP-N-acetylmuramoyl-L-alanyl-D-glutamyl-meso-2,6-diaminopimelate synthetase (EC 6.3.2.13), no gene assigned. MetaNetX MNXR5186.
- D-Alanyl-D-alanine + ATP + UDP-N-acetylmuramoyl-L-alanyl-D-gamma-glutamyl-meso-2,6-diaminopimelate -> ADP + H+ + phosphate + UDP-N-acetylmuramoyl-L-alanyl-D-glutamyl-meso-2,6-diaminopimeloyl-D-alanyl-D-alanine in the cytosol. UDP-N-acetylmuramoyl-L-alanyl-D-glutamyl-meso-2,6-diaminopimeloyl-D-alanyl-D-alanine synthetase (EC 6.3.2.15), no gene assigned. MetaNetX MNXR5251.
- Farnesyl diphosphate + 8 Isopentenyl diphosphate -> 8 Diphosphate + Undecaprenyl diphosphate in the cytosol. Undecaprenyl diphosphate synthase (EC 2.5.1.31), encoded by SAEMRSA15_RS05885. MetaNetX MNXR55990.
- 2-Octaprenyl-6-methoxy-1,4-benzoquinone + S-Adenosyl-L-methionine -> 2-Octaprenyl-3-methyl-6-methoxy-1,4-benzoquinone + S-Adenosyl-L-homocysteine + H+ in the cytosol. URFGTT (EC 2.1.1.-), encoded by 1074252.3.1351_13.peg. MetaNetX MNXR56039.